Purine metabolism in an organism or community that the file does not name
Subsystem of PR_LR_Cellulose (itsamit/BovineGut), a genome-scale metabolic model of an organism or community that the file does not name. It holds 98 reactions and 74 genes.
The model file names no subsystems; reactions are grouped by the subsystem or pathway that their identifiers have in BiGG, VMH, KEGG or MetaCyc, so a group may be only a fragment of its pathway.

reaction | equation | compartment | EC | gene rule | PMID
ATP phosphohydrolase (protein-secreting) | ATP + H2O -> ADP + Phosphate + H+ | c0lr | 3.6.1.15, 3.6.1.3, 3.6.1.5 | fig|6666666.1104740.peg.1989 or fig|6666666.1104740.peg.791 | -
guanosine 3 5 bisdiphosphate 3 diphosphohydrolase | Guanosine 3',5'-bis(diphosphate) + H2O -> GDP + PPi | c0lr | 3.1.7.2 | fig|6666666.1104740.peg.841 | -
ATP:AMP phosphotransferase | ATP + AMP + H+ <-> 2 ADP | c0lr | 2.7.4.3 | fig|6666666.1104740.peg.1587 | -
2 Deoxyguanosine 5 triphosphate oxydized thioredoxin 2 oxidoreductase | GTP + trdrd -> dGTP + H2O + trdox | c0lr | 1.17.4.2 | fig|6666666.1104740.peg.1937 | -
dGTP triphosphohydrolase | H2O + dGTP <-> Triphosphate + Deoxyguanosine | c0lr | 3.1.5.1 | fig|6666666.1104740.peg.1216 | -
ATP:deoxyguanosine 5'-phosphotransferase | Deoxyguanosine + ATP <-> dGMP + ADP + H+ | c0lr | 2.7.1.113 | ((fig|6666666.1104740.peg.1838 or fig|6666666.1104740.peg.1724) and (fig|6666666.1104740.peg.1838 or fig|6666666.1104740.peg.1724)) or fig|6666666.1104740.peg.1838 or fig|6666666.1104740.peg.1724 | -
ATP:(d)GMP phosphotransferase | ATP + H+ + dGMP <-> dGDP + ADP | c0lr | 2.7.4.12, 2.7.4.8 | fig|6666666.1104740.peg.900 or fig|6666666.1104740.peg.900 | -
Adenosine ribohydrolase | Adenosine + H2O <-> D-Ribose + Adenine | c0lr | 3.2.2.1, 3.2.2.7, 3.2.2.8 | fig|6666666.1104740.peg.340 or fig|6666666.1104740.peg.846 or fig|6666666.1104740.peg.36 | -
Xanthosine ribohydrolase | H2O + Xanthosine <-> XAN + D-Ribose | c0lr | 3.2.2.1, 3.2.2.8 | fig|6666666.1104740.peg.340 or fig|6666666.1104740.peg.846 | -
Inosine ribohydrolase | Inosine + H2O <-> D-Ribose + HYXN | c0lr | 3.2.2.1, 3.2.2.2, 3.2.2.8 | fig|6666666.1104740.peg.846 or fig|6666666.1104740.peg.340 | -
Guanosine ribohydrolase | H2O + Guanosine <-> D-Ribose + Guanine | c0lr | 3.2.2.1, 3.2.2.8 | fig|6666666.1104740.peg.846 or fig|6666666.1104740.peg.340 | -
GMP diphosphate 5 phospho alpha D ribosyltransferase | Guanine + PRPP -> PPi + H+ + GMP | c0lr | 2.4.2.22, 2.4.2.7, 2.4.2.8 | fig|6666666.1104740.peg.2043 | -
inosine 5 phosphate NADP plus oxidoreductase aminating | GMP + NADPH + 2 H+ -> NADP + NH3 + IMP | c0lr | 1.6.6.8, 1.7.1.7 | fig|6666666.1104740.peg.1861 | -
IMP:L-aspartate ligase (GDP-forming) | GTP + L-Aspartate + IMP -> Phosphate + GDP + 2 H+ + Adenylosuccinate | c0lr | 6.3.4.4 | fig|6666666.1104740.peg.559 | -
N6 1 2 dicarboxyethylAMP AMP lyase fumarate forming | Adenylosuccinate <-> AMP + Fumarate | c0lr | 4.3.2.2 | fig|6666666.1104740.peg.1835 or fig|6666666.1104740.peg.1835 | -
1 5 Phosphoribosyl 5 amino 4 N succinocarboxamide imidazole AMP lyase | SAICAR <-> H+ + Fumarate + AICAR | c0lr | 4.3.2.2 | fig|6666666.1104740.peg.1835 or fig|6666666.1104740.peg.1835 | -
10 Formyltetrahydrofolate 5 phosphoribosyl 5 amino 4 imidazolecarboxamide formyltransferase | 10-Formyltetrahydrofolate + AICAR <-> Tetrahydrofolate + FAICAR | c0lr | 2.1.2.3 | (fig|6666666.1104740.peg.1016) and (fig|6666666.1104740.peg.1016) | -
10 Formyltetrahydrofolate 5 phosphoribosylglycinamide formyltransferase | 10-Formyltetrahydrofolate + GAR <-> H+ + Tetrahydrofolate + N-Formyl-GAR | c0lr | 2.1.2.2 | fig|6666666.1104740.peg.1015 or fig|6666666.1104740.peg.1015 | -
5 Phosphoribosylformylglycinamide L glutamine amido ligase ADP forming | H2O + ATP + L-Glutamine + N-Formyl-GAR -> ADP + Phosphate + L-Glutamate + H+ + 5'-Phosphoribosylformylglycinamidine | c0lr | 6.3.5.3 | (fig|6666666.1104740.peg.1011) and (fig|6666666.1104740.peg.1010) and (fig|6666666.1104740.peg.1012) | -
2 Formamido N1 5 phosphoribosylacetamidine cyclo ligase ADP forming | 5'-Phosphoribosylformylglycinamidine + ATP <-> AIR + ADP + Phosphate + H+ | c0lr | 6.3.3.1 | fig|6666666.1104740.peg.1014 or fig|6666666.1104740.peg.1014 | -
5-amino-1-(5-phospho-D-ribosyl)imidazole:carbon-dioxide ligase (ADP-forming) | ATP + H2CO3 + AIR -> 5-phosphoribosyl-5-carboxyaminoimidazole + ADP + Phosphate + 2 H+ | c0lr | 6.3.4.18 | - | -
5-carboxyamino-1-(5-phospho-D-ribosyl)imidazole carboxymutase | 5'-Phosphoribosyl-4-carboxy-5-aminoimidazole <-> H+ + 5-phosphoribosyl-5-carboxyaminoimidazole | c0lr | 5.4.99.18 | - | -
IMP 1,2-hydrolase (decyclizing) | H2O + IMP <-> FAICAR | c0lr | 2.1.2.3, 3.5.4.10 | (fig|6666666.1104740.peg.1016) and (fig|6666666.1104740.peg.1016) | -
IMP:NAD+ oxidoreductase | H2O + NAD + IMP <-> NADH + H+ + XMP | c0lr | 1.1.1.205 | fig|6666666.1104740.peg.694 | -
Xanthosine 5'-phosphate phosphohydrolase | H2O + XMP <-> Phosphate + Xanthosine | c0lr | 3.1.3.5 | - | -
Xanthosine-5'-phosphate:ammonia ligase (AMP-forming) | ATP + NH3 + XMP -> PPi + AMP + 3 H+ + GMP | c0lr | 6.3.4.1, 6.3.5.2 | - | -
ATP GMP phosphotransferase | ATP + H+ + GMP <-> ADP + GDP | c0lr | 2.7.4.8 | fig|6666666.1104740.peg.900 or fig|6666666.1104740.peg.900 | -
IMP diphosphate phospho D ribosyltransferase | PRPP + HYXN -> IMP + PPi + H+ | c0lr | 2.4.2.8 | fig|6666666.1104740.peg.2043 | -
hypoxanthine:NAD+ oxidoreductase | H2O + NAD + HYXN <-> NADH + H+ + XAN | c0lr | 1.17.1.4 | - | -
XMP:pyrophosphate phosphoribosyltransferase | PRPP + XAN -> XMP + PPi + H+ | c0lr | 2.4.2.22, 2.4.2.8 | fig|6666666.1104740.peg.2043 or fig|6666666.1104740.peg.1192 | -
AMP diphosphate phospho D ribosyltransferase | PRPP + Adenine <-> PPi + AMP + H+ | c0lr | 2.4.2.7, 2.4.2.8 | fig|6666666.1104740.peg.1094 | -
Adenine aminohydrolase | H2O + H+ + Adenine -> NH3 + HYXN | c0lr | 3.5.4.2 | - | -
5 phosphoribosylamine diphosphate phospho alpha D ribosyltransferase glutamate amidating | H2O + L-Glutamine + PRPP -> 5-Phosphoribosylamine + PPi + L-Glutamate + H+ | c0lr | 2.4.2.14 | fig|6666666.1104740.peg.1013 | -
5-Phospho-D-ribosylamine:glycine ligase (ADP-forming) | ATP + Glycine + 5-Phosphoribosylamine -> ADP + Phosphate + H+ + GAR | c0lr | 6.3.4.13 | fig|6666666.1104740.peg.1017 | -
1 5 Phosphoribosyl 5 amino 4 carboxyimidazole L aspartate ligase ADP forming | 5'-Phosphoribosyl-4-carboxy-5-aminoimidazole + ATP + L-Aspartate -> SAICAR + ADP + Phosphate + H+ | c0lr | 6.3.2.6 | fig|6666666.1104740.peg.1009 or fig|6666666.1104740.peg.1014 | -
ADPribose ribophosphohydrolase | ADPribose + H2O -> AMP + 2 H+ + ribose-5-phosphate | c0lr | 3.6.1.-, 3.6.1.13, 3.6.1.21 | fig|6666666.1104740.peg.316 | -
ATP:deoxyadenosine 5'-phosphotransferase | Deoxyadenosine + ATP <-> dAMP + ADP + H+ | c0lr | 2.7.1.76 | (fig|6666666.1104740.peg.1724 or fig|6666666.1104740.peg.1838) and (fig|6666666.1104740.peg.1838 or fig|6666666.1104740.peg.1724) | -
ATP dAMP phosphotransferase | ATP + H+ + dAMP <-> ADP + dADP | c0lr | 2.7.4.11, 2.7.4.3 | fig|6666666.1104740.peg.1587 | -
2 Deoxyadenosine 5 diphosphate oxidized thioredoxin 2 oxidoreductase | ADP + trdrd -> H2O + dADP + trdox | c0lr | 1.17.4.1 | (fig|6666666.1104740.peg.994 or fig|6666666.1104740.peg.995) and (fig|6666666.1104740.peg.996) and (fig|6666666.1104740.peg.997) | -
ATP GTP 3 diphosphotransferase | ATP + GTP <-> Guanosine 5'-triphosphate,3'-diphosphate + AMP + 2 H+ | c0lr | 2.7.6.5 | fig|6666666.1104740.peg.841 or fig|6666666.1104740.peg.1947 | -
ATP diphosphate lyase cyclizing 3 5 cyclic AMP forming | ATP -> cAMP + PPi + H+ | c0lr | 4.6.1.1 | fig|6666666.1104740.peg.1894 or fig|6666666.1104740.peg.1894 | -
ATP:adenosine 5'-phosphotransferase | ATP + Adenosine <-> ADP + AMP + H+ | c0lr | 2.7.1.20, 2.7.1.74 | fig|6666666.1104740.peg.1062 | -
2 Deoxyguanosine 5 diphosphate oxidized thioredoxin 2 oxidoreductase | GDP + trdrd -> H2O + dGDP + trdox | c0lr | 1.17.4.1 | (fig|6666666.1104740.peg.994 or fig|6666666.1104740.peg.995) and (fig|6666666.1104740.peg.996) and (fig|6666666.1104740.peg.997) | -
5-Hydroxyisourate amidohydrolase | H2O + 5-Hydroxyisourate -> H+ + 5-Hydroxy-2-oxo-4-ureido-2,5-dihydro-1H-imidazole-5-carboxylate | c0lr | 3.5.2.17 | fig|6666666.1104740.peg.1306 | -
rxn04457 | 5-Hydroxy-2-oxo-4-ureido-2,5-dihydro-1H-imidazole-5-carboxylate -> (R)-Allantoin + CO2 | c0lr | - | unknown gene | -
2 Deoxyadenosine 5 triphosphate oxydized thioredoxin 2 oxidoreductase | ATP + trdrd -> H2O + dATP + trdox | c0lr | 1.17.4.2 | fig|6666666.1104740.peg.1937 | -
ATP:carbamate phosphotransferase | ATP + CO2 + NH3 <-> ADP + 2 H+ + Carbamoylphosphate | c0lr | 2.7.2.2 | - | -
guanosine 3 5 bisdiphosphate 3 diphosphohydrolase | Guanosine 3',5'-bis(diphosphate) + H2O -> GDP + PPi | c0pr | 3.1.7.2 | fig|6666666.670881.peg.12 | -
ATP:AMP phosphotransferase | ATP + AMP + H+ <-> 2 ADP | c0pr | 2.7.4.3 | fig|6666666.670881.peg.3003 | -
2 Deoxyguanosine 5 triphosphate oxydized thioredoxin 2 oxidoreductase | GTP + trdrd -> dGTP + H2O + trdox | c0pr | 1.17.4.2 | fig|6666666.670881.peg.1437 or fig|6666666.670881.peg.2985 | -
5 phosphoribosylamine diphosphate phospho alpha D ribosyltransferase glutamate amidating | H2O + L-Glutamine + PRPP -> 5-Phosphoribosylamine + PPi + L-Glutamate + H+ | c0pr | 2.4.2.14 | fig|6666666.670881.peg.2077 or fig|6666666.670881.peg.568 or fig|6666666.670881.peg.1532 | -
5-Phospho-D-ribosylamine:glycine ligase (ADP-forming) | ATP + Glycine + 5-Phosphoribosylamine -> ADP + Phosphate + H+ + GAR | c0pr | 6.3.4.13 | fig|6666666.670881.peg.1904 | -
10 Formyltetrahydrofolate 5 phosphoribosylglycinamide formyltransferase | 10-Formyltetrahydrofolate + GAR <-> H+ + Tetrahydrofolate + N-Formyl-GAR | c0pr | 2.1.2.2 | fig|6666666.670881.peg.2154 or fig|6666666.670881.peg.2154 | -
10 Formyltetrahydrofolate 5 phosphoribosyl 5 amino 4 imidazolecarboxamide formyltransferase | 10-Formyltetrahydrofolate + AICAR <-> Tetrahydrofolate + FAICAR | c0pr | 2.1.2.3 | (fig|6666666.670881.peg.1799 or fig|6666666.670881.peg.2027) and fig|6666666.670881.peg.1799 | -
IMP 1,2-hydrolase (decyclizing) | H2O + IMP <-> FAICAR | c0pr | 2.1.2.3, 3.5.4.10 | fig|6666666.670881.peg.1799 and (fig|6666666.670881.peg.1799 or fig|6666666.670881.peg.2027) | -
5 Phosphoribosylformylglycinamide L glutamine amido ligase ADP forming | H2O + ATP + L-Glutamine + N-Formyl-GAR -> ADP + Phosphate + L-Glutamate + H+ + 5'-Phosphoribosylformylglycinamidine | c0pr | 6.3.5.3 | unknown gene and fig|6666666.670881.peg.2783 and fig|6666666.670881.peg.2783 | -
2 Formamido N1 5 phosphoribosylacetamidine cyclo ligase ADP forming | 5'-Phosphoribosylformylglycinamidine + ATP <-> AIR + ADP + Phosphate + H+ | c0pr | 6.3.3.1 | fig|6666666.670881.peg.747 or fig|6666666.670881.peg.747 | -
Adenosine 5'-monophosphate phosphohydrolase | H2O + AMP -> Phosphate + Adenosine | c0pr | 3.1.3.5 | fig|6666666.670881.peg.2024 or fig|6666666.670881.peg.2023 or fig|6666666.670881.peg.1379 or fig|6666666.670881.peg.1755 | -
Adenosine phosphate alpha D ribosyltransferase | Phosphate + Adenosine <-> Adenine + Ribose 1-phosphate | c0pr | 2.4.2.1 | fig|6666666.670881.peg.310 or fig|6666666.670881.peg.718 or fig|6666666.670881.peg.2109 | -
AMP diphosphate phospho D ribosyltransferase | PRPP + Adenine -> PPi + AMP + H+ | c0pr | 2.4.2.7, 2.4.2.8 | fig|6666666.670881.peg.2595 | -
Deoxyadenosine:orthophosphate ribosyltransferase | Phosphate + Deoxyadenosine <-> deoxyribose-1-phosphate + Adenine | c0pr | 2.4.2.1 | fig|6666666.670881.peg.2109 or fig|6666666.670881.peg.718 or fig|6666666.670881.peg.310 | -
Deoxyguanosine:orthophosphate ribosyltransferase | Phosphate + Deoxyguanosine <-> Guanine + deoxyribose-1-phosphate | c0pr | 2.4.2.1, 2.4.2.4 | fig|6666666.670881.peg.718 or fig|6666666.670881.peg.2109 or fig|6666666.670881.peg.310 | -
guanosine phosphate alpha D ribosyltransferase | Phosphate + Guanosine <-> Guanine + Ribose 1-phosphate | c0pr | 2.4.2.1, 2.4.2.15 | fig|6666666.670881.peg.310 or fig|6666666.670881.peg.2109 or fig|6666666.670881.peg.718 | -
GMP diphosphate 5 phospho alpha D ribosyltransferase | PRPP + Guanine -> PPi + H+ + GMP | c0pr | 2.4.2.22, 2.4.2.7, 2.4.2.8 | fig|6666666.670881.peg.3002 | -
Guanosine 5'-monophosphate phosphohydrolase | GMP + H2O -> Phosphate + Guanosine | c0pr | 3.1.3.5 | fig|6666666.670881.peg.2024 or fig|6666666.670881.peg.2023 or fig|6666666.670881.peg.1755 or fig|6666666.670881.peg.1379 | -
ATP GMP phosphotransferase | ATP + H+ + GMP <-> ADP + GDP | c0pr | 2.7.4.8 | fig|6666666.670881.peg.2665 or fig|6666666.670881.peg.2665 | -
Guanine aminohydrolase | H2O + H+ + Guanine -> NH3 + XAN | c0pr | 3.5.4.3 | fig|6666666.670881.peg.1638 or fig|6666666.670881.peg.1834 | -
XMP:pyrophosphate phosphoribosyltransferase | XAN + PRPP -> XMP + PPi + H+ | c0pr | 2.4.2.22, 2.4.2.8 | fig|6666666.670881.peg.3002 or fig|6666666.670881.peg.596 | -
Xanthosine 5'-phosphate phosphohydrolase | H2O + XMP -> Phosphate + Xanthosine | c0pr | 3.1.3.5 | fig|6666666.670881.peg.1755 or fig|6666666.670881.peg.1379 or fig|6666666.670881.peg.2023 or fig|6666666.670881.peg.2024 | -
Xanthosine:orthophosphate ribosyltransferase | Phosphate + Xanthosine <-> XAN + Ribose 1-phosphate | c0pr | 2.4.2.-, 2.4.2.1 | fig|6666666.670881.peg.310 or fig|6666666.670881.peg.718 or fig|6666666.670881.peg.2109 | -
inosine phosphate alpha D ribosyltransferase | Phosphate + Inosine <-> Ribose 1-phosphate + HYXN | c0pr | 2.4.2.1, 2.4.2.15 | fig|6666666.670881.peg.2109 or fig|6666666.670881.peg.718 or fig|6666666.670881.peg.310 | -
IMP diphosphate phospho D ribosyltransferase | PRPP + HYXN -> IMP + PPi + H+ | c0pr | 2.4.2.8 | fig|6666666.670881.peg.3002 | -
IMP:L-aspartate ligase (GDP-forming) | GTP + L-Aspartate + IMP -> Phosphate + GDP + 2 H+ + Adenylosuccinate | c0pr | 6.3.4.4 | fig|6666666.670881.peg.1036 | -
N6 1 2 dicarboxyethylAMP AMP lyase fumarate forming | Adenylosuccinate <-> AMP + Fumarate | c0pr | 4.3.2.2 | fig|6666666.670881.peg.53 or fig|6666666.670881.peg.53 | -
1 5 Phosphoribosyl 5 amino 4 N succinocarboxamide imidazole AMP lyase | SAICAR <-> H+ + Fumarate + AICAR | c0pr | 4.3.2.2 | fig|6666666.670881.peg.53 or fig|6666666.670881.peg.53 | -
Inosine 5'-monophosphate phosphohydrolase | H2O + IMP -> Phosphate + Inosine | c0pr | 3.1.3.5, 3.1.3.99 | fig|6666666.670881.peg.2024 or fig|6666666.670881.peg.2023 or fig|6666666.670881.peg.1379 or fig|6666666.670881.peg.1755 | -
IMP:NAD+ oxidoreductase | H2O + NAD + IMP <-> NADH + H+ + XMP | c0pr | 1.1.1.205 | fig|6666666.670881.peg.31 | -
Inosine 5'-triphosphate pyrophosphohydrolase | H2O + ITP <-> 2 H+ + PPi + IMP | c0pr | 3.6.1.-, 3.6.1.19, 3.6.1.8 | - | -
Deoxyinosine:orthophosphate ribosyltransferase | Phosphate + Deoxyinosine <-> HYXN + deoxyribose-1-phosphate | c0pr | 2.4.2.1, 2.4.2.4 | fig|6666666.670881.peg.718 or fig|6666666.670881.peg.2109 or fig|6666666.670881.peg.310 | -
ATP:adenosine 5'-phosphotransferase | ATP + Adenosine <-> ADP + AMP + H+ | c0pr | 2.7.1.20, 2.7.1.74 | fig|6666666.670881.peg.241 | -
Adenosine aminohydrolase | H2O + H+ + Adenosine -> NH3 + Inosine | c0pr | 3.5.4.4 | fig|6666666.670881.peg.1834 | -
1 5 Phosphoribosyl 5 amino 4 carboxyimidazole L aspartate ligase ADP forming | 5'-Phosphoribosyl-4-carboxy-5-aminoimidazole + ATP + L-Aspartate -> SAICAR + ADP + Phosphate + H+ | c0pr | 6.3.2.6 | fig|6666666.670881.peg.750 or fig|6666666.670881.peg.747 | -
Ureidoglycine aminohydrolase | Ureidoglycine + H2O <-> Ureidoglycolate + NH3 | c0pr | 3.5.3.-, 3.5.3.26 | fig|6666666.670881.peg.1492 | -
ATP GTP 3 diphosphotransferase | ATP + GTP <-> Guanosine 5'-triphosphate,3'-diphosphate + AMP + 2 H+ | c0pr | 2.7.6.5 | fig|6666666.670881.peg.1278 or fig|6666666.670881.peg.12 | -
Urea amidohydrolase | H2O + 2 H+ + Urea -> CO2 + 2 NH3 | c0pr | 3.5.1.5 | fig|6666666.670881.peg.1491 | -
2',3'-Cyclic AMP 3'-nucleotidohydrolase | 2',3'-Cyclic AMP + H2O -> 3'-AMP + H+ | c0pr | 3.1.4.16 | fig|6666666.670881.peg.1379 | -
2',3'-Cyclic GMP 3'-nucleotidohydrolase | 2',3'-Cyclic GMP + H2O -> Gp + H+ | c0pr | 3.1.4.16 | fig|6666666.670881.peg.1379 | -
5-Hydroxyisourate amidohydrolase | H2O + 5-Hydroxyisourate -> H+ + 5-Hydroxy-2-oxo-4-ureido-2,5-dihydro-1H-imidazole-5-carboxylate | c0pr | 3.5.2.17 | fig|6666666.670881.peg.1703 | -
rxn04457 | 5-Hydroxy-2-oxo-4-ureido-2,5-dihydro-1H-imidazole-5-carboxylate -> (R)-Allantoin + CO2 | c0pr | - | unknown gene | -
2 Deoxyadenosine 5 triphosphate oxydized thioredoxin 2 oxidoreductase | ATP + trdrd -> H2O + dATP + trdox | c0pr | 1.17.4.2 | fig|6666666.670881.peg.2985 or fig|6666666.670881.peg.1437 | -
rxn03323 | 5-Ureido-4-imidazole carboxylate + H2O + 2 H+ <-> 5-Amino-4-imidazole carboxylate + CO2 + NH3 | c0pr | 3.5.3.- | fig|6666666.670881.peg.1492 | -
2'-Deoxyguanosine 5'-monophosphate phosphohydrolase | dGMP + H2O -> Deoxyguanosine + Phosphate | c0pr | 3.1.3.5 | fig|6666666.670881.peg.2024 or fig|6666666.670881.peg.1379 or fig|6666666.670881.peg.1755 or fig|6666666.670881.peg.2023 | -
ATP:deoxyguanosine 5'-phosphotransferase | ATP + Deoxyguanosine <-> ADP + H+ + dGMP | c0pr | 2.7.1.113 | ((fig|6666666.670881.peg.2977 or fig|6666666.670881.peg.2978) and (fig|6666666.670881.peg.2978 or fig|6666666.670881.peg.2977)) or fig|6666666.670881.peg.2978 or fig|6666666.670881.peg.2977 | -
ATP:(d)GMP phosphotransferase | ATP + H+ + dGMP <-> dGDP + ADP | c0pr | 2.7.4.12, 2.7.4.8 | fig|6666666.670881.peg.2665 or fig|6666666.670881.peg.2665 | -
ATP:deoxyadenosine 5'-phosphotransferase | ATP + Deoxyadenosine <-> dAMP + ADP + H+ | c0pr | 2.7.1.76 | (fig|6666666.670881.peg.2978 or fig|6666666.670881.peg.2977) and (fig|6666666.670881.peg.2977 or fig|6666666.670881.peg.2978) | -
ATP dAMP phosphotransferase | ATP + H+ + dAMP <-> ADP + dADP | c0pr | 2.7.4.11, 2.7.4.3 | fig|6666666.670881.peg.3003 | -
2'-Deoxyadenosine 5'-monophosphate phosphohydrolase | H2O + dAMP -> Phosphate + Deoxyadenosine | c0pr | 3.1.3.5 | fig|6666666.670881.peg.2024 or fig|6666666.670881.peg.1379 or fig|6666666.670881.peg.1755 or fig|6666666.670881.peg.2023 | -
Deoxyadenosine aminohydrolase | H2O + H+ + Deoxyadenosine -> NH3 + Deoxyinosine | c0pr | 3.5.4.4 | fig|6666666.670881.peg.1834 | -